Butanoate metabolism in Bacillus halodurans C-125
Subsystem of AGORA 1.03 Bacillus halodurans C-125, a genome-scale metabolic model of Bacillus halodurans C-125. It holds 10 reactions and 22 genes.

1. Acetyl-CoA:acetoacetyl-CoA transferase, reversible (ACACCTr)
   Acetoacetyl-CoA + acetate ⇌ acetoacetate + Acetyl-CoA  (cytosol)
   Genes: g.598.peg.1547 and (g.598.peg.1778 or g.598.peg.3000)

2. acetoin dehydrogenase complex (ACTNDH)
   (R)-Acetoin + CoA + NAD+ ⇌ acetaldehyde + Acetyl-CoA + H+ + NADH  (cytosol)
   Genes: (g.598.peg.1692 or g.598.peg.4179) and (g.598.peg.4222 or g.598.peg.100) and (g.598.peg.4166 or g.598.peg.1230) and (g.598.peg.4187 or g.598.peg.270)

3. Acetyl-CoA:butyrate-CoA transferase, reversible (BUTCTr)
   acetate + Butanoyl-CoA ⇌ Acetyl-CoA + butyrate  (cytosol)
   Genes: g.598.peg.1547 and (g.598.peg.1778 or g.598.peg.3000)

4. R R butanediol dehydrogenase (BTDD_RR), EC 1.1.1.4
   R R 2 3 Butanediol + NAD+ ⇌ (R)-Acetoin + H+ + NADH  (cytosol)
   Genes: g.598.peg.3832

5. Hydroxymethylglutaryl-CoA lyase (HMGL), EC 4.1.3.4
   Hydroxymethylglutaryl-CoA → acetoacetate + Acetyl-CoA  (cytosol)
   Genes: g.598.peg.457

6. malate decarboxylating oxidoreductase (decarboxylating) (MALDDH), EC 1.1.1.83
   D-Malate + NAD+ → CO2 + NADH + pyruvate  (cytosol)
   Genes: g.598.peg.603 and g.598.peg.603

7. acetoacetyl-CoA reductase reversible (PHPB2i)
   Acetoacetyl-CoA + H+ + NADPH → (S)-3-hydroxybutanoyl-CoA(4-) + NADP+  (cytosol)
   Genes: (g.598.peg.3012 or g.598.peg.1980 or g.598.peg.1199) or (g.598.peg.3012 or g.598.peg.1980 or g.598.peg.1199)

8. (S,S)-Butane-2,3-diol:NAD+ oxidoreductase (SBTDOX)
   (S,S)-2,3-Butanediol + NAD+ ⇌ (S)-Acetoin + H+ + NADH  (cytosol)
   Genes: g.598.peg.3832

9. acyl-CoA dehydrogenase (butanoyl-CoA) (ACOAD1), EC 1.3.1.44, 1.3.1.9, 1.3.99.2
   crotonoyl-CoA(4-) + H+ + NADH ⇌ Butanoyl-CoA + NAD+  (cytosol)
   Genes: g.598.peg.3127 or g.598.peg.2590 or g.598.peg.3200 or g.598.peg.1184

10. acyl-CoA dehydrogenase (butanoyl-CoA) (ACOAD1fi)
   Butanoyl-CoA + FAD → crotonoyl-CoA(4-) + FADH2  (cytosol)
   Genes: g.598.peg.703

Genes: g.598.peg.1547, g.598.peg.1778, g.598.peg.3000, g.598.peg.3127, g.598.peg.2590, g.598.peg.3200, g.598.peg.1184, g.598.peg.703, g.598.peg.1692, g.598.peg.4179, g.598.peg.4222, g.598.peg.100, g.598.peg.4166, g.598.peg.1230, g.598.peg.4187, g.598.peg.270, g.598.peg.3832, g.598.peg.457, g.598.peg.603, g.598.peg.3012, g.598.peg.1980, g.598.peg.1199